# Cardiolipin Biosynthesis CL(14:1(11Z)/14:1(9Z)/20:1(13Z)/22:1(9Z)) (SMP0008821, PW009679)

Organism: Saccharomyces cerevisiae
Category: Metabolite Pathway / Metabolic

## Summary
The biosynthesis of cardiolipin (CL) begins in the endoplasmic reticulum. Glycerone phosphate interacts with an NADPH resulting in the release of NADP and glycerol 3-phosphate. Glycerol 3-phosphate reacts with glycerol-3-phosphate O-acyltransferase resulting in the release of 1-acyl-sn-glycerol 3-phosphate (lysophosphatidic acid or LysoPA). The resulting compound reacts with an acyl-CoA via lysophosphatidate acyltransferase, resulting in the release of a phosphatidic acid (PA or 1,2-diacyl-sn-glycerol 3-phosphate). Phosphatidic acid is transported to the mitochondrial outer membrane. Once in, it gets transported into the mitochondrial inner membrane. The phosphatidic acid reacts with cytidine triphosphate through a phosphatidate cytidyltransferase resulting in the release of a CDP-diacylglycerol (CDP-DG). The resulting compound reacts with a glycerol 3-phosphate through a CDP-diacylglycerol-glycerol-3-phosphate 3-phosphatidyltransferase resulting in the release of cytidine monophosphate and phosphatidylglycerophosphate (PGP). PGP reacts with phosphatidylglycerophosphatase GEP4 resulting in the release of phosphatidylglycerol (PG). PG reacts with a CDP-DG through a cardiolipin synthase resulting in the release of CL and cytidine monophosphate. Cardiolipin remodelling begins with the removal of an acyl chain to form 1-monolysocardiolipin (1-MLCL) via the lipase Cld1p. This is followed by the enzyme Taz1p transferring an acyl chain from a phospholipid (e.g. phosphatidylcholine) to reform cardiolipin.

## Reactions
1. Hydrogen Ion + Glycerone phosphate + NADPH => NADP + Glycerol 3-phosphate
2. (2E)-Hexadecenoyl-CoA + Glycerol 3-phosphate => Coenzyme A + 1-palmitoylglycerol 3-phosphate; catalyst: Glycerol-3-phosphate O-acyltransferase (GPT2, SCT1)
3. Palmityl-CoA + 1-palmitoylglycerol 3-phosphate => Coenzyme A + PA(14:1(11Z)/14:1(9Z)); catalyst: oleoyl-CoA: lysophosphatidate acyltransferase (LOA1, ALE1, TGL4, SLC1, TGL5)
4. Transport: PA(14:1(11Z)/14:1(9Z)) [Mitochondrial Outer Membrane] => PA(14:1(11Z)/14:1(9Z)) [Inner Membrane]; transporter: Ups1/Mdm35p heterodimer (UPS1, MDM35)
5. Transport: PA(14:1(11Z)/14:1(9Z)) [Endoplasmic Reticulum] => PA(14:1(11Z)/14:1(9Z)) [Mitochondrial Outer Membrane]; transporter: ERMES COMPLEX (MMM1, MDM12, MDM10, MDM34)
6. PA(14:1(11Z)/14:1(9Z)) + Cytidine triphosphate + Hydrogen Ion => CDP-DG(14:1(11Z)/14:1(9Z)) + Pyrophosphate; catalyst: Phosphatidate cytidylyltransferase (CDS1, TAM41); EC 2.7.7.41
7. CDP-DG(14:1(11Z)/14:1(9Z)) + Glycerol 3-phosphate => Cytidine monophosphate + PGP(16:0/16:0) + Hydrogen Ion; catalyst: CDP-diacylglycerol--glycerol-3-phosphate 3-phosphatidyltransferase (PGS1); EC 2.7.8.5
8. Water + PGP(16:0/16:0) => PG(16:0/16:0) + Phosphate; catalyst: Phosphatidylglycerophosphatase GEP4, mitochondrial (GEP4); EC 3.1.3.27
9. PG(16:0/16:0) + CDP-DG(20:1(13Z)/22:1(9Z)) => Cytidine monophosphate + Hydrogen Ion + CL(14:1(11Z)/14:1(9Z)/20:1(13Z)/22:1(9Z)); catalyst: Cardiolipin synthase (CMP-forming) (CRD1); EC 2.7.8.41
10. CL(14:1(11Z)/14:1(9Z)/20:1(13Z)/22:1(9Z)) => CL(14:1(11Z)/14:1(9Z)/20:1(13Z)/22:1(9Z)) (the change is not specified)
11. CL(14:1(11Z)/14:1(9Z)/20:1(13Z)/22:1(9Z)) => 1-MLCL(0:0/16:0/16:0/16:0); catalyst: lipase Cldp1 (CENPK1137D_3078)
12. 1-MLCL(0:0/16:0/16:0/16:0) => 2-MLCL(16:0/16:0/16:0/0:0)
13. 2-MLCL(16:0/16:0/16:0/0:0) => 2-MLCL(16:0/16:0/16:0/0:0) (the change is not specified)
14. 2-MLCL(16:0/16:0/16:0/0:0) => CL(14:1(11Z)/14:1(9Z)/20:1(13Z)/22:1(9Z)); catalyst: transacylase Taz1p (CENPK1137D_1833)

## Proteins
Glycerol-3-phosphate O-acyltransferase 2 (GPT2, P36148); Glycerol-3-phosphate O-acyltransferase 1 (SCT1, P32784); acyl-CoA:lyso-phospholipid acyltransferase (ALE1, Q08548); Probable 1-acyl-sn-glycerol-3-phosphate acyltransferase (SLC1, P33333); Lipase 4 (TGL4, P36165); Lysophosphatidic acid:oleoyl-CoA acyltransferase 1 (LOA1, Q06508); Lipase 5 (TGL5, Q12043); CDP-diacylglycerol--glycerol-3-phosphate 3-phosphatidyltransferase (PGS1, P25578); Phosphatidate cytidylyltransferase, mitochondrial (TAM41, P53230); Phosphatidylglycerophosphatase GEP4, mitochondrial (GEP4, P38812); Protein UPS1, mitochondrial (UPS1, Q05776); Mitochondrial distribution and morphology protein 34 (MDM34, P53083); Phosphatidate cytidylyltransferase (CDS1, P38221); Mitochondrial distribution and morphology protein 35 (MDM35, O60200); Maintenance of mitochondrial morphology protein 1 (MMM1, P41800); Mitochondrial distribution and morphology protein 10 (MDM10, P18409); Mitochondrial distribution and morphology protein 12 (MDM12, Q92328); Cardiolipin synthase (CMP-forming) (CRD1, Q07560); lipase Cldp1 (CENPK1137D_3078, N1P9W4); transacylase Taz1p (CENPK1137D_1833, N1NWI7)

## Metabolites
(2E)-Hexadecenoyl-CoA; 1-MLCL(0:0/16:0/16:0/16:0); 1-palmitoylglycerol 3-phosphate; 2-MLCL(16:0/16:0/16:0/0:0); CDP-DG(14:1(11Z)/14:1(9Z)); CDP-DG(20:1(13Z)/22:1(9Z)); CL(14:1(11Z)/14:1(9Z)/20:1(13Z)/22:1(9Z)); Coenzyme A; Cytidine monophosphate; Cytidine triphosphate; Glycerol 3-phosphate; Glycerone phosphate; Hydrogen Ion; NADP; NADPH; PA(14:1(11Z)/14:1(9Z)); PG(16:0/16:0); PGP(16:0/16:0); Palmityl-CoA; Phosphate; Pyrophosphate; Water

## References
PMID 8196651, PMID 7961476, PMID 15210723, PMID 7476212, PMID 8789261, PMID 9169874, PMID 11544256, PMID 8196765, PMID 24374639, PMID 7608137, PMID 1332308, PMID 8972579, PMID 8203164